AGORA2 Streptococcus pneumoniae PNI0153: Tryptophan metabolism
Organism: Streptococcus pneumoniae PNI0153
8 reactions and 11 genes.

reaction | equation | compartment | EC | gene rule | PMID
ANS: anthranilate synthase | chorismate + L-glutamine -> anthranilate + L-glutamate + H+ + Pyruvate | cytosol | 4.1.3.27 | 1159094.3.1251_2.peg or 1159094.3.1252_1.peg | -
ANPRT: anthranilate phosphoribosyltransferase | anthranilate + 5-Phospho-alpha-D-ribose 1-diphosphate -> Diphosphate + N-(5-Phospho-D-ribosyl)anthranilate | cytosol | 2.4.2.18 | 1159094.3.1250_5.peg | -
PRAI: phosphoribosylanthranilate isomerase | N-(5-Phospho-D-ribosyl)anthranilate <-> 1-(2-Carboxyphenylamino)-1-deoxy-D-ribulose 5-phosphate | cytosol | 5.3.1.24 | 1159094.3.1248_6.peg | -
IGPS: indole-3-glycerol-phosphate synthase | 1-(2-Carboxyphenylamino)-1-deoxy-D-ribulose 5-phosphate + H+ -> C-(3-Indolyl)-glycerol 3-phosphate + CO2 + H2O | cytosol | 4.1.1.48 | 1159094.3.1249_9.peg | -
TRPS1: tryptophan synthase (indoleglycerol phosphate) | C-(3-Indolyl)-glycerol 3-phosphate + L-serine -> Glyceraldehyde 3-phosphate + H2O + L-tryptophan | cytosol | 4.2.1.20 | 1159094.3.1246_10.peg or 1159094.3.1247_11.peg | -
TRPS3r: (1S,2R)-1-C-(indol-3-yl)glycerol 3-phosphate | C-(3-Indolyl)-glycerol 3-phosphate <-> Glyceraldehyde 3-phosphate + Indole | cytosol | 4.2.1.20 | PNI0153_RS09205 and PNI0153_RS09210 | -
TRPS2: tryptophan synthase (indole) | Indole + L-serine -> H2O + L-tryptophan | cytosol | 4.2.1.122, 4.2.1.20 | PNI0153_RS09210 and PNI0153_RS09205 | -
ANS2: anthranilate synthase 2 | chorismate + Ammonium -> anthranilate + H2O + H+ + Pyruvate | cytosol | 4.1.3.27 | PNI0153_RS09235 and PNI0153_RS09230 | -